Anaplerotic Reactions in an organism or community that the file does not name
Subsystem of A3R06 (sirno/niche_expansion_data), a genome-scale metabolic model of an organism or community that the file does not name. It holds 5 reactions and 7 genes.
The model file names no subsystems; reactions are grouped by the subsystem or pathway that their identifiers have in BiGG, VMH, KEGG or MetaCyc, so a group may be only a fragment of its pathway.

reaction | equation | compartment | EC | gene rule | PMID
MALS: Malate synthase | Acetyl-CoA + Glyoxylate + H2O -> CoA + H+ + L-Malate | cytosol | 2.3.3.9 | SEED_fig_6666666_289160_peg_357 | -
ME2: Malic enzyme (NADP) | L-Malate + NADP+ -> CO2 + NADPH + Pyruvate | cytosol | 1.1.1.40 | SEED_fig_6666666_289160_peg_1399 or SEED_fig_6666666_289160_peg_4037 | -
PPA: Inorganic diphosphatase | H2O + Diphosphate -> H+ + 2 Phosphate | cytosol | 3.6.1.1 | SEED_fig_6666666_289160_peg_1252 or SEED_fig_6666666_289160_peg_1340 or SEED_fig_6666666_289160_peg_68 | -
PPA2: Inorganic triphosphatase | H2O + Inorganic triphosphate -> H+ + Phosphate + Diphosphate | cytosol | 3.6.1.25 | SEED_fig_6666666_289160_peg_1252 or SEED_fig_6666666_289160_peg_1340 | -
PPCK: Phosphoenolpyruvate carboxykinase | ATP + Oxaloacetate -> ADP + CO2 + Phosphoenolpyruvate | cytosol | 4.1.1.49 | SEED_fig_6666666_289160_peg_3523 | -